L_ruminis (behzadk/ParaGEM): Aromatic Compound degradation
Organism: an organism or community that the file does not name
4 reactions.
The model file names no subsystems; reactions are grouped by the subsystem or pathway that their identifiers have in BiGG, VMH, KEGG or MetaCyc, so a group may be only a fragment of its pathway.

1. Benzoate CoA ligase, EC 6.2.1.25
   ATP + CoA + 4 H+ + Benzoate -> AMP + Diphosphate + Benzoyl-CoA  (cytosol)

2. Benzoylsuccinyl-CoA thiolase
   CoA + 4 H+ + O-Succinylbenzoyl-CoA <-> Succinyl-CoA + Benzoyl-CoA  (cytosol)

3. Succinyl:4-hydroxybenzoate CoA transferase
   4-Hydroxybenzoate + Succinyl-CoA <-> Succinate + 4 hydroxybenoyl CoA  (cytosol)

4. 4-hydroxybenzoylCoA reducatse
   6 H+ + 4 hydroxybenoyl CoA + Ferredoxin (reduced form 4:2) -> H2O + Benzoyl-CoA + Ferredoxin (oxidized form 4:2)  (cytosol)